# Pentose and glucuronate interconversions - Citrobacter sp. FDAARGOS_156
KEGG pathway cif00040
Organism: Citrobacter sp. FDAARGOS_156 (Prokaryotes > Bacteria > Enterobacteria > Citrobacter)
The steps and any description are KEGG's general ones. This genome's genes are matched to them by orthology.
Class: Metabolism > Carbohydrate metabolism

Glucuronate degradation, glucuronate => pyruvate + glyceraldehyde-3P (module M00061, complete in this genome)
(1) D-Glucuronate <=> D-Fructuronate (R01482, EC 5.3.1.12). Catalysed by glucuronate isomerase: AL515_20360.
(2) D-Fructuronate <=> D-Mannonate. D-Mannonate + NAD+ <=> D-Fructuronate + NADH + H+ (R02454, EC 1.1.1.57). Catalysed by fructuronate reductase: AL515_00070, AL515_04385, AL515_11920.
(3) D-Mannonate <=> 2-Dehydro-3-deoxy-D-gluconate. D-Mannonate <=> 2-Dehydro-3-deoxy-D-gluconate + H2O (R05606, EC 4.2.1.8). Catalysed by mannonate dehydratase: uxuA (AL515_00065), uxuA (AL515_04380), uxuA (AL515_15360), uxuA (AL515_22170); mannonate dehydratase: AL515_11905.
(4) 2-Dehydro-3-deoxy-D-gluconate <=> 2-Dehydro-3-deoxy-6-phospho-D-gluconate. ATP + 2-Dehydro-3-deoxy-D-gluconate <=> ADP + 2-Dehydro-3-deoxy-6-phospho-D-gluconate (R01541, EC 2.7.1.45). Catalysed by 2-dehydro-3-deoxygluconokinase: AL515_00190, AL515_00315.
(5) 2-Dehydro-3-deoxy-6-phospho-D-gluconate <=> Pyruvate + D-Glyceraldehyde 3-phosphate. 2-Dehydro-3-deoxy-6-phospho-D-gluconate <=> D-Glyceraldehyde 3-phosphate + Pyruvate (R05605, EC 4.1.2.14). Catalysed by 2-dehydro-3-deoxyphosphogluconate aldolase / (4S)-4-hydroxy-2-oxoglutarate aldolase: AL515_14020; 2-dehydro-3-deoxy-phosphogluconate aldolase: AL515_01035.

Galacturonate degradation, bacteria, galacturonate => pyruvate + glyceraldehyde-3P (module M00631, complete in this genome)
(1) D-Galacturonate <=> D-Tagaturonate (R01983, EC 5.3.1.12). Catalysed by glucuronate isomerase: AL515_20360.
(2) D-Tagaturonate => D-Altronate. D-Altronate + NAD+ <=> D-Tagaturonate + NADH + H+ (R02555, EC 1.1.1.58). Catalysed by tagaturonate reductase: AL515_04580, AL515_12080.
(3) D-Altronate => 2-Dehydro-3-deoxy-D-gluconate. D-Altronate <=> 2-Dehydro-3-deoxy-D-gluconate + H2O (R01540, EC 4.2.1.7). Catalysed by altronate hydrolase: AL515_20355.
(4) 2-Dehydro-3-deoxy-D-gluconate <=> 2-Dehydro-3-deoxy-6-phospho-D-gluconate. Reaction R01541 (AL515_00190, AL515_00315), as in step 4 of module M00061.
(5) 2-Dehydro-3-deoxy-6-phospho-D-gluconate <=> Pyruvate + D-Glyceraldehyde 3-phosphate. Reaction R05605 (AL515_14020, AL515_01035), as in step 5 of module M00061.

Further reactions
- UDP-glucose <=> UDP-glucuronate. UDP-glucose + H2O + 2 NAD+ <=> UDP-glucuronate + 2 NADH + 2 H+ (R00286, EC 1.1.1.22). Catalysed by UDPglucose 6-dehydrogenase: AL515_09850.
- Xylitol <=> D-Xylulose. Xylitol + NAD+ <=> D-Xylulose + NADH + H+ (R01896, EC 1.1.1.14). Catalysed by L-iditol 2-dehydrogenase: AL515_10605.
- D-Xylulose <=> D-Xylulose 5-phosphate. ATP + D-Xylulose <=> ADP + D-Xylulose 5-phosphate (R01639, EC 2.7.1.17). Catalysed by xylulokinase: AL515_00380.
- Pectin => Pectate. Pectin + n H2O <=> n Methanol + Pectate (R02362, EC 3.1.1.11). Catalysed by pectinesterase: AL515_08450.
- D-Glucose 1-phosphate => UDP-glucose. UTP + D-Glucose 1-phosphate <=> Diphosphate + UDP-glucose (R00289, EC 2.7.7.9). Catalysed by UTP--glucose-1-phosphate uridylyltransferase: AL515_09770, galU (AL515_13305).
- L-Gulonate <=> D-Fructuronate. L-Gulonate + NAD+ <=> D-Fructuronate + NADH + H+ (R10848, EC 1.1.1.380). Catalysed by L-gulonate 5-dehydrogenase: AL515_11910.
- 3-Dehydro-L-gulonate <=> (4R,5S)-4,5,6-Trihydroxy-2,3-dioxohexanoate. 3-Dehydro-L-gulonate + NAD+ <=> (4R,5S)-4,5,6-Trihydroxy-2,3-dioxohexanoate + NADH + H+ (R02637, EC 1.1.1.130). Catalysed by 3-dehydro-L-gulonate 2-dehydrogenase: AL515_00420.
- 3-Dehydro-L-gulonate <=> (4R,5S)-4,5,6-Trihydroxy-2,3-dioxohexanoate. 3-Dehydro-L-gulonate + NADP+ <=> (4R,5S)-4,5,6-Trihydroxy-2,3-dioxohexanoate + NADPH + H+ (R02639, EC 1.1.1.130). Catalysed by 3-dehydro-L-gulonate 2-dehydrogenase: AL515_00420.
- 3-Dehydro-L-gulonate => 3-Dehydro-L-gulonate 6-phosphate. 3-Dehydro-L-gulonate + ATP <=> 3-Dehydro-L-gulonate 6-phosphate + ADP (R07127, EC 2.7.1.53). Catalysed by L-xylulokinase: AL515_00440.
- 3-Dehydro-L-gulonate 6-phosphate => L-Xylulose 5-phosphate. 3-Dehydro-L-gulonate 6-phosphate + H+ <=> L-Xylulose 5-phosphate + CO2 (R07125, EC 4.1.1.85). Catalysed by 3-dehydro-L-gulonate-6-phosphate decarboxylase: sgbH (AL515_00445), ulaD (AL515_03840).
- L-Xylulose <=> L-Xylulose 5-phosphate. ATP + L-Xylulose <=> ADP + L-Xylulose 5-phosphate (R01901, EC 2.7.1.53). Catalysed by L-xylulokinase: AL515_00440.
- L-Xylulose <=> L-Xylulose 1-phosphate. ATP + L-Xylulose <=> ADP + L-Xylulose 1-phosphate (R01902, EC 2.7.1.5). Catalysed by rhamnulokinase: AL515_02165.
- L-Xylulose 1-phosphate <=> Glycerone phosphate + Glycolaldehyde (R01785, EC 4.1.2.19). Catalysed by rhamnulose-1-phosphate aldolase: AL515_02155.
- 2-Dehydro-3-deoxy-D-xylonate <=> Pyruvate. 2-Dehydro-3-deoxy-D-xylonate <=> Pyruvate + Glycolaldehyde (R01782, EC 4.1.2.28). Catalysed by 2-dehydro-3-deoxy-D-pentonate aldolase: AL515_01100, AL515_02195.
- D-Xylose <=> D-Xylulose (R01432, EC 5.3.1.5). Catalysed by xylose isomerase: xylA (AL515_00385).
- D-Xylulose <=> D-Lyxose (R01898, EC 5.3.1.15). Catalysed by D-lyxose ketol-isomerase: AL515_00915, AL515_03155.
- 5-Dehydro-4-deoxy-D-glucuronate <=> (4S)-4,6-Dihydroxy-2,5-dioxohexanoate (R04383, EC 5.3.1.17). Catalysed by 4-deoxy-L-threo-5-hexosulose-uronate ketol-isomerase: AL515_18830.
- 4-Deoxy-L-threo-hex-4-enopyranuronate <=> 5-Dehydro-4-deoxy-D-glucuronate (R13196, EC 4.2.99.25). Catalysed by unsaturated pyranuronate lyase: AL515_18815.
- 2-Dehydro-3-deoxy-D-gluconate <=> (4S)-4,6-Dihydroxy-2,5-dioxohexanoate. 2-Dehydro-3-deoxy-D-gluconate + NAD+ <=> (4S)-4,6-Dihydroxy-2,5-dioxohexanoate + NADH + H+ (R01542, EC 1.1.1.127). Catalysed by 2-dehydro-3-deoxy-D-gluconate 5-dehydrogenase: kduD (AL515_10815), kduD (AL515_18825).
- D-Ribulose 5-phosphate <=> D-Xylulose 5-phosphate (R01529, EC 5.1.3.1). Catalysed by ribulose-phosphate 3-epimerase: AL515_21610.
- D-Arabinose <=> D-Ribulose (R01577, EC 5.3.1.3). Catalysed by L-fucose/D-arabinose isomerase: fucI (AL515_18615).
- D-Ribulose <=> D-Ribulose 5-phosphate. ATP + D-Ribulose <=> ADP + D-Ribulose 5-phosphate (R01526, EC 2.7.1.16, 2.7.1.47). Catalysed by L-ribulokinase: araB (AL515_05120); D-ribulokinase: AL515_17160, AL515_18595.
- D-Ribulose => D-Ribulose 1-phosphate. ATP + D-Ribulose <=> ADP + D-Ribulose 1-phosphate (R12695, EC 2.7.1.51). Catalysed by L-fuculokinase: AL515_18620.
- D-Ribulose 1-phosphate <=> Glycerone phosphate + Glycolaldehyde (R12696, EC 4.1.2.17). Catalysed by L-fuculose-phosphate aldolase: fucA (AL515_18585).
- L-Arabinose <=> L-Ribulose (R01761, EC 5.3.1.4). Catalysed by L-arabinose isomerase: AL515_05115.
- L-Ribulose <=> L-Ribulose 5-phosphate. ATP + L-Ribulose <=> ADP + L-Ribulose 5-phosphate (R02439, EC 2.7.1.16). Catalysed by L-ribulokinase: araB.
- L-Ribulose 5-phosphate <=> L-Xylulose 5-phosphate (R03244, EC 5.1.3.22). Catalysed by L-ribulose-5-phosphate 3-epimerase: AL515_00450, AL515_03845.
- L-Ribulose 5-phosphate <=> D-Xylulose 5-phosphate (R05850, EC 5.1.3.4). Catalysed by L-ribulose-5-phosphate 4-epimerase: araD (AL515_00455), araD (AL515_03850), araD (AL515_05110).

Modules complete in this genome
- Glucuronate degradation, glucuronate => pyruvate + glyceraldehyde-3P (M00061)
- Galacturonate degradation, bacteria, galacturonate => pyruvate + glyceraldehyde-3P (M00631)
